One subsystem of Brevibacillus_laterosporus_GI-9_SEED_model (opencobra/COBRA.papers), a genome-scale metabolic model of Brevibacillus laterosporus: 9 reactions and 11 genes.
The model file names no subsystems; reactions are grouped by the subsystem or pathway that their identifiers have in BiGG, VMH, KEGG or MetaCyc, so a group may be only a fragment of its pathway.

1. Glycerate NAD plus oxidoreductase, EC 1.1.1.60
   NAD + Glycerate ⇌ NADH + H+ + Tartronate semialdehyde  (cytosol_0)
   Genes: BLGI_RS04645

2. Glycerate NADP plus oxidoreductase, EC 1.1.1.60
   NADP + Glycerate ⇌ NADPH + H+ + Tartronate semialdehyde  (cytosol_0)
   Genes: BLGI_RS04645

3. isocitrate glyoxylate lyase succinate forming, EC 4.1.3.1
   Isocitrate ⇌ Succinate + Glyoxalate  (cytosol_0)
   Genes: BLGI_RS14460

4. Glycolate:NADP+ oxidoreductase, EC 1.1.1.26, 1.1.1.79
   NADP + Glycolate ⇌ NADPH + Glyoxalate + H+  (cytosol_0)
   Genes: BLGI_RS06775 and BLGI_RS06775

5. Glycolate:NAD+ oxidoreductase, EC 1.1.1.26, 1.1.1.29, 1.1.99.14
   NAD + Glycolate ⇌ NADH + Glyoxalate + H+  (cytosol_0)
   Genes: BLGI_RS06775 and BLGI_RS06775

6. hydrogen-peroxide:hydrogen-peroxide oxidoreductase, EC 1.11.1.21, 1.11.1.6
   2 H2O2 → 2 H2O + O2  (cytosol_0)
   Genes: BLGI_RS15135 or BLGI_RS10620

7. 10-Formyltetrahydrofolate amidohydrolase, EC 3.5.1.10
   H2O + 10-Formyltetrahydrofolate → Formate + H+ + Tetrahydrofolate  (cytosol_0)
   Genes: BLGI_RS07335

8. Formate:NAD+ oxidoreductase, EC 1.17.1.9, 1.2.1.2
   NAD + Formate → NADH + CO2  (cytosol_0)
   Genes: BLGI_RS03195 or BLGI_RS14085 or BLGI_RS10570

9. 2-Phosphoglycolate phosphohydrolase, EC 3.1.3.18
   H2O + 2-Phosphoglycolate → Phosphate + Glycolate  (cytosol_0)
   Genes: BLGI_RS16710 or BLGI_RS19535

Subsystem: Glyoxylate and dicarboxylate metabolism